907262.3 (emmamglass/bacterialvaginosis_interactions): Glycolysis / Gluconeogenesis
Organism: Gardnerella vaginalis 41V
18 reactions and 30 genes.
The model file names no subsystems; reactions are grouped by the subsystem or pathway that their identifiers have in BiGG, VMH, KEGG or MetaCyc, so a group may be only a fragment of its pathway.
Gene identifiers with a prefix, such as gvg:HMPREF0421_20527, appear to be sequence matches in KEGG and can belong to other species.

1. (S)-Lactate:NAD+ oxidoreductase, EC 1.1.1.27
   NAD + L-Lactate ⇌ NADH + Pyruvate + H+  (cytosol)
   Genes: gvg:HMPREF0421_20527 or gvh:HMPREF9231_0845

2. ATP:pyruvate 2-O-phosphotransferase, EC 2.7.1.40
   ADP + Phosphoenolpyruvate + H+ ⇌ ATP + Pyruvate  (cytosol)
   Genes: gvh:HMPREF9231_0596

3. pyruvate dehydrogenase E1 component alpha subunit, EC 1.2.4.1, 2.2.1.6, 4.1.1.1
   Pyruvate + TPP + H+ → CO2 + 2-Hydroxyethyl-ThPP  (cytosol)
   Genes: gvh:HMPREF9231_0674

4. 1,6-Diphosphofructose aldolase, EC 4.1.2.13
   1,6-di-O-phosphonato-beta-D-fructofuranose ⇌ Glycerone-phosphate + Glyceraldehyde3-phosphate  (cytosol)
   Genes: gvg:HMPREF0421_20056

5. Triosephosphate Isomerase, EC 5.3.1.1
   Glyceraldehyde3-phosphate ⇌ Glycerone-phosphate  (cytosol)
   Genes: tgy:X802_05030 or gvg:HMPREF0421_20768

6. 3-phosphoglyceraldehyde dehydrogenase, EC 1.2.1.12, 1.2.1.59
   NAD + Phosphate + Glyceraldehyde3-phosphate ⇌ 1,3-Bisphospho-D-glycerate + NADH + H+  (cytosol)
   Genes: gvg:HMPREF0421_21168

7. 3-PGK, EC 2.7.2.3
   ATP + 3-Phosphoglycerate ⇌ ADP + 1,3-Bisphospho-D-glycerate  (cytosol)
   Genes: dsd:GD606_04755 or gvg:HMPREF0421_20767

8. 2-Phospho-D-glycerate 2,3-phosphomutase, EC 5.4.2.1, 5.4.2.11, 5.4.2.12
   3-Phosphoglycerate ⇌ 2-Phospho-D-glycerate  (cytosol)
   Genes: mib:UY43_C0001G0586 or ccz:CCALI_02366 or bths:CNY62_11350 or bcho:BcFMB_06125 or gvg:HMPREF0421_20538

9. 14-3-2-protein, EC 4.2.1.11
   2-Phospho-D-glycerate ⇌ H2O + Phosphoenolpyruvate  (cytosol)
   Genes: gvg:HMPREF0421_20718

10. Alpha-D-Glucose-1-Phosphate Phosphohydrolase, EC 3.1.3.10
   H2O + Glucose-1-phosphate → Phosphate + ALPHA-D-GLUCOSE  (cytosol)
   Genes: gvh:HMPREF9231_1023

11. ATP:alpha-D-glucose 6-phosphotransferase, EC 2.7.1.1, 2.7.1.2
   ALPHA-D-GLUCOSE + ATP ⇌ ADP + H+ + 6-O-phosphonato-alpha-D-glucopyranose  (cytosol)
   Genes: gvh:HMPREF9231_0053 or art:Arth_0580 or gvg:HMPREF0421_20897 or cazo:G3A45_06055 or tto:Thethe_01622 or pmo:Pmob_0855

12. RXN-6182, EC 5.3.1.9
   6-O-phosphonato-alpha-D-glucopyranose ⇌ 6-O-phosphonato-beta-D-fructofuranose  (cytosol)
   Genes: gvh:HMPREF9231_0314 or vei:Veis_4222

13. Phosphoglucomutase, EC 5.4.2.2, 5.4.2.5
   Glucose-1-phosphate ⇌ D-glucose-6-phosphate  (cytosol)
   Genes: stur:STURON_00823 or gva:HMPREF0424_0298

14. Glucose-6-Phosphate Isomerase, EC 5.1.3.15, 5.3.1.9
   D-glucose-6-phosphate ⇌ beta-D-Glucose 6-phosphate  (cytosol)
   Genes: gvh:HMPREF9231_0314 or vei:Veis_4222

15. Glucokinase, EC 2.7.1.1, 2.7.1.2
   beta-D-Glucose + ATP ⇌ ADP + H+ + beta-D-Glucose 6-phosphate  (cytosol)
   Genes: gvh:HMPREF9231_0053 or art:Arth_0580 or gvg:HMPREF0421_20897 or cazo:G3A45_06055 or tto:Thethe_01622 or pmo:Pmob_0855

16. Glucose-6-Phosphate Isomerase, EC 5.3.1.9
   beta-D-Glucose 6-phosphate ⇌ D-fructose-6-phosphate  (cytosol)
   Genes: gvh:HMPREF9231_0314 or vei:Veis_4222

17. ALCOHOL-DEHYDROG-RXN, EC 1.1.1.1, 1.1.1.71
   Ethanol + NAD ⇌ NADH + H+ + Acetaldehyde  (cytosol)
   Genes: gvh:HMPREF9231_0240 or gvg:HMPREF0421_20841

18. Aldose 1-epimerase, EC 5.1.3.3
   D-Glucose ⇌ beta-D-Glucose  (cytosol)
   Genes: gvg:HMPREF0421_21170

Genes: gvh:HMPREF9231_0053, art:Arth_0580, gvg:HMPREF0421_20897, cazo:G3A45_06055, tto:Thethe_01622, pmo:Pmob_0855, gvg:HMPREF0421_20527, gvh:HMPREF9231_0845, gvg:HMPREF0421_20056, gvg:HMPREF0421_21168, mib:UY43_C0001G0586, ccz:CCALI_02366, bths:CNY62_11350, bcho:BcFMB_06125, gvg:HMPREF0421_20538, gvh:HMPREF9231_0314, vei:Veis_4222, dsd:GD606_04755, gvg:HMPREF0421_20767, gvh:HMPREF9231_0596, gvh:HMPREF9231_1023, gvg:HMPREF0421_20718, tgy:X802_05030, gvg:HMPREF0421_20768, stur:STURON_00823, gva:HMPREF0424_0298, gvh:HMPREF9231_0674, gvh:HMPREF9231_0240, gvg:HMPREF0421_20841, gvg:HMPREF0421_21170